Reactions with no subsystem in Bifidobacterium pseudolongum PV8-2
Subsystem of KBase model GCF_000800475.2, a genome-scale metabolic model of Bifidobacterium pseudolongum PV8-2. It holds 155 reactions and 138 genes.

- ATP + CoA + fa6 -> PPi + AMP + fa6coa in the cytosol. FACOAL160(ISO) (EC 6.2.1.3), encoded by AH67_RS03630 and AH67_RS07365 and AH67_RS04745 and AH67_RS04085.
- fa6coa + 1-isohexadecanoyl-sn-glycerol 3-phosphate -> CoA + H+ + 1,2-diisohexadecanoyl-sn-glycerol 3-phosphate in the cytosol. isohexadecanoyl-1-acylglycerol-3-phosphate O-acyltransferase (EC 2.3.1.51), encoded by AH67_RS05880 and AH67_RS01235.
- CTP + 1,2-diisohexadecanoyl-sn-glycerol 3-phosphate <-> PPi + H+ + CDP-1,2-diisohexadecanoylglycerol in the cytosol. isohexadecanoyl-phosphatidate cytidylyltransferase (EC 2.7.7.41), encoded by AH67_RS04115.
- Glycerol-3-phosphate + CDP-1,2-diisohexadecanoylglycerol <-> CMP + Diisohexadecanoylphosphatidylglycerophosphate in the cytosol. isohexadecanoyl-CDPdiacylglycerol:sn-glycerol-3-phosphate 3-phosphatidyltransferase (EC 2.7.8.5), encoded by AH67_RS04340 and AH67_RS05935 and AH67_RS04190.
- Citrate <-> Isocitrate in the cytosol. citrate hydroxymutase (EC 4.2.1.3), encoded by AH67_RS06010. KEGG R01324.
- -> DNA replication in the cytosol. DNA replication, encoded by AH67_RS06470 and AH67_RS04015 and AH67_RS05855 and AH67_RS07825 and AH67_RS00005 and AH67_RS04920 and AH67_RS02895 and AH67_RS01115 and AH67_RS00030 and AH67_RS03710 and AH67_RS01125 and AH67_RS01015 and AH67_RS05825 and AH67_RS03405 and AH67_RS00010 and AH67_RS00025 and AH67_RS03155.
- 35.5403 H2O + 40.1102 ATP + 0.00309647 NAD + 0.00309647 NADP + 0.00309647 CoA + 0.00309647 FAD + 0.00309647 Pyridoxal phosphate + 0.00309647 S-Adenosyl-L-methionine + 0.219088 L-Glutamate + 0.00309647 Heme + 0.00309647 Mn2+ + 0.50987 Glycine + 0.00309647 Zn2+ + 0.427934 L-Alanine + 0.135407 GTP + 0.285438 L-Lysine + 0.200831 L-Aspartate + 0.00309647 GSH + 0.00309647 Sulfate + 0.246697 L-Arginine + 0.0841036 CTP + 0.219088 L-Glutamine + 0.179456 L-Serine + 0.00309647 TPP + 0.00309647 Cu2+ + 0.127801 L-Methionine + 0.0908319 UTP + 0.00309647 Ca2+ + 0.0472019 L-Tryptophan + 0.154519 L-Phenylalanine + 0.120677 L-Tyrosine + 0.0761465 L-Cysteine + 0.00309647 Tetrahydrofolate + 0.00309647 Cl- + 0.375389 L-Leucine + 0.0117576 dATP + 0.00309647 Putrescine + 0.0792636 L-Histidine + 0.184355 L-Proline + 0.200831 L-Asparagine + 0.00309647 Co2+ + 0.352233 L-Valine + 0.211073 L-Threonine + 0.00309647 Calomide + 0.00309647 10-Formyltetrahydrofolate + 0.00309647 K+ + 0.00309647 Riboflavin + 0.0202794 dGTP + 0.00309647 Mg + 0.00309647 Spermidine + 0.241799 L-Isoleucine + 0.00309647 5-Methyltetrahydrofolate + 0.0202794 dCTP + 0.0117576 TTP + 0.00309647 Siroheme + 0.0250106 Bactoprenyl diphosphate + 0.00309647 Fe2+ + 0.00309647 fe3 + 0.00309647 ACP + 0.00309647 2-Demethylmenaquinone 8 + 0.0250106 core oligosaccharide lipid A + 0.00309647 Menaquinone 8 + 0.010648 phosphatidylethanolamine dioctadecanoyl + 0.010648 Phosphatidylglycerol dioctadecanoyl + 0.00309647 Ubiquinone-8 + 0.0250106 Peptidoglycan polymer (n subunits) + 0.010648 Diisoheptadecanoylphosphatidylethanolamine + 0.010648 Dianteisoheptadecanoylphosphatidylethanolamine + 0.010648 Diisoheptadecanoylphosphatidylglycerol + 0.010648 Dianteisoheptadecanoylphosphatidylglycerol + 0.010648 Stearoylcardiolipin (B. subtilis) + 0.010648 Isoheptadecanoylcardiolipin (B. subtilis) + 0.010648 Anteisoheptadecanoylcardiolipin (B. subtilis) + Protein biosynthesis + DNA replication + RNA transcription -> 40 ADP + 39.9969 Phosphate + 0.484592 PPi + 40 H+ + 0.00309647 Dimethylbenzimidazole + 0.00309647 Cobinamide + Biomass + 0.00309647 apo-ACP + 0.0250106 Peptidoglycan polymer (n-1 subunits) in the cytosol. GramNegativeBiomass auto biomass, no gene assigned.
- Prenol-45n teichoic acid-glucose substituted + Peptidoglycan polymer (n-1 subunits) <-> H+ + Undecaprenylphosphate + glycerol teichoic acid (n=45), linked, glucose substituted in the cytosol. Teichoic acid (glucose substituted) export (EC 3.6.3.40), encoded by AH67_RS05975.
- Prenol-45n teichoic acid + Peptidoglycan polymer (n-1 subunits) <-> H+ + Undecaprenylphosphate + glycerol teichoic acid (n=45), linked, unsubstituted in the cytosol. Teichoic acid (unsubstituted) export (EC 3.6.3.40), encoded by AH67_RS05975.
- Prenol-45n teichoic acid-alanine substituted + Peptidoglycan polymer (n-1 subunits) <-> H+ + Undecaprenylphosphate + glycerol teichoic acid (n=45), linked, D-ala substituted in the cytosol. Teichoic acid (D-alanine substituted) export (EC 3.6.3.40), encoded by AH67_RS05975.
- Undecaprenyl-diphospho-N-acetylmuramoyl--N-acetylglucosamine-L-ala-D-glu-meso-2-6-diaminopimeloyl-D-ala-D-ala + Peptidoglycan polymer (n-1 subunits) <-> Bactoprenyl diphosphate + Peptidoglycan polymer (n subunits) in the cytosol. Peptidoglycan subunit synthesis, encoded by AH67_RS01095 and AH67_RS07175.
- H2O + gly-asp-L <-> Glycine + L-Aspartate in the cytosol. aminopeptidase (EC 3.4.13.18), encoded by AH67_RS02910 or AH67_RS07025.
- H2O + Gly-Phe <-> Glycine + L-Phenylalanine in the cytosol. Gly-Phe aminopeptidase (EC 3.4.11.2), encoded by AH67_RS02910 or AH67_RS07025.
- H2O + L-alanylglycine <-> Glycine + L-Alanine in the cytosol. aminopeptidase (EC 3.4.13.18), encoded by AH67_RS02910 or AH67_RS07025.
- H2O + Gly-Tyr <-> Glycine + L-Tyrosine in the cytosol. Gly-Try aminopeptidase (EC 3.4.11.2), encoded by AH67_RS02910 or AH67_RS07025.
- H2O + Gly-Gln <-> Glycine + L-Glutamine in the cytosol. aminopeptidase (EC 3.4.13.18), encoded by AH67_RS02910 or AH67_RS07025.
- H2O + Gly-Cys <-> Glycine + L-Cysteine in the cytosol. Gly-Cys aminopeptidase (EC 3.4.11.2), encoded by AH67_RS02910 or AH67_RS07025.
- H2O + gly-glu-L <-> L-Glutamate + Glycine in the cytosol. methionyl aminopeptidase, encoded by AH67_RS02910 or AH67_RS07025.
- ATP + L-Glutamate + 10-Formyltetrahydrofolate -> ADP + Phosphate + H+ + 10-Formyl-THF-L-glutamate in the cytosol. 10-Formyltetrahydrofolate:L-glutamate ligase (ADP-forming) (EC 6.3.2.12, 6.3.2.17), encoded by AH67_RS06240. KEGG R01654.
- H2O + ala-L-glu-L <-> L-Glutamate + L-Alanine in the cytosol. methionyl aminopeptidase, encoded by AH67_RS02910 or AH67_RS07025.
- 2-Oxoglutarate + 4-Hydroxy-L-glutamate <-> L-Glutamate + 4-Hydroxy-2-oxoglutarate in the cytosol. 4-Hydroxy-L-glutamate:2-oxoglutarate aminotransferase (EC 2.6.1.23), encoded by AH67_RS01280 and AH67_RS06685 and AH67_RS01605. KEGG R03266.
- H2O + ala-L-Thr-L <-> L-Alanine + L-Threonine in the cytosol. methionyl aminopeptidase, encoded by AH67_RS02910 or AH67_RS07025.
- H2O + Ala-Gln <-> L-Alanine + L-Glutamine in the cytosol. aminopeptidase (EC 3.4.13.18), encoded by AH67_RS02910 or AH67_RS07025.
- H2O + ala-L-asp-L <-> L-Alanine + L-Aspartate in the cytosol. aminopeptidase (EC 3.4.13.18), encoded by AH67_RS02910 or AH67_RS07025.
- H2O + Ala-His <-> L-Alanine + L-Histidine in the cytosol. aminopeptidase (EC 3.4.13.18), encoded by AH67_RS02910 or AH67_RS07025.
- H2O + H+ + met-L-ala-L <-> L-Alanine + L-Methionine in the cytosol. methionyl aminopeptidase, encoded by AH67_RS02910 or AH67_RS07025.
- H2O + Gly-Met <-> Glycine + L-Methionine in the cytosol. aminopeptidase (EC 3.4.13.18), encoded by AH67_RS02910 or AH67_RS07025.
- H2O + Gly-Leu <-> Glycine + L-Leucine in the cytosol. Gly-Leu aminopeptidase (EC 3.4.11.2), encoded by AH67_RS02910 or AH67_RS07025.
- H2O + gly-asn-L <-> Glycine + L-Asparagine in the cytosol. methionyl aminopeptidase, encoded by AH67_RS02910 or AH67_RS07025.
- NAD + TTP <-> NADP + H+ + dTDP in the cytosol. NAD kinase (dTTP) (EC 2.7.1.23), encoded by AH67_RS03905.
- H2O + gly-pro-L -> Glycine + L-Proline in the cytosol. methionyl aminopeptidase, encoded by AH67_RS02910 or AH67_RS07025.
- ATP + CoA + fa4 -> PPi + AMP + fa4coa in the cytosol. FACOAL150(anteiso) (EC 6.2.1.3), encoded by AH67_RS04745 and AH67_RS03630 and AH67_RS07365 and AH67_RS04085.
- fa4coa + 1-anteisopentadecanoyl-sn-glycerol 3-phosphate -> CoA + H+ + 1,2-dianteisopentadecanoyl-sn-glycerol 3-phosphate in the cytosol. anteisopentadecanoyl-1-acylglycerol-3-phosphate O-acyltransferase (EC 2.3.1.51), encoded by AH67_RS05880 and AH67_RS01235.
- CTP + 1,2-dianteisopentadecanoyl-sn-glycerol 3-phosphate <-> PPi + H+ + CDP-1,2-dianteisopentadecanoylglycerol in the cytosol. anteisopentadecanoyl-phosphatidate cytidylyltransferase (EC 2.7.7.41), encoded by AH67_RS04115.
- Glycerol-3-phosphate + CDP-1,2-dianteisopentadecanoylglycerol <-> CMP + Dianteisopentadecanoylphosphatidylglycerophosphate in the cytosol. anteisopentadecanoyl-CDPdiacylglycerol:sn-glycerol-3-phosphate 3-phosphatidyltransferase (EC 2.7.8.5), encoded by AH67_RS04340 and AH67_RS05935 and AH67_RS04190.
- H+ + strcoa + 1-octadecanoyl-sn-glycerol 3-phosphate -> CoA + 1,2-dioctadecanoyl-sn-glycerol 3-phosphate in the cytosol. stearoyl-1-acylglycerol-3-phosphate O-acyltransferase (EC 2.3.1.51), encoded by AH67_RS05880 and AH67_RS01235.
- ATP + H2CO3 + AIR -> ADP + Phosphate + H+ + 5'-Phosphoribosyl-4-carboxy-5-aminoimidazole in the cytosol. NCAIR synthetase and NCAIR mutase, encoded by AH67_RS03200 and AH67_RS03195.
- Acetyl-CoA + Carboxybiotin-carboxyl-carrier protein -> Malonyl-CoA + Holo-[carboxylase] in the cytosol. Acetyl-CoA:carbon-dioxide ligase (ADP-forming) (EC 6.4.1.2), encoded by AH67_RS01660. KEGG R04386.
- H+ + dATP + GMP <-> GDP + dADP in the cytosol. guanylate kinase (GMP:dATP), encoded by AH67_RS03380.
- H2O + Brachiose -> 2 D-Glucose in the cytosol. Isomaltose 6-alpha-D-glucanohydrolase (EC 3.2.1.10), encoded by AH67_RS08280.
- D-Glucose <-> D-Fructose in the cytosol. D-glucose aldose-ketose-isomerase (EC 5.3.1.5), encoded by AH67_RS02745. KEGG R00307.
- ATP + D-Fructose <-> ADP + H+ + D-fructose-6-phosphate in the cytosol. ATP:D-fructose 6-phosphotransferase (EC 2.7.1.1, 2.7.1.4), encoded by AH67_RS06275. KEGG R00760.
- D-mannose-6-phosphate <-> D-fructose-6-phosphate in the cytosol. D-mannose-6-phosphate aldose-ketose-isomerase (EC 5.3.1.8), encoded by AH67_RS02440. KEGG R00772.
- D-glucose-6-phosphate <-> D-fructose-6-phosphate in the cytosol. D-glucose-6-phosphate aldose-ketose-isomerase (EC 5.3.1.9), encoded by AH67_RS01500. KEGG R00771.
- H2O + alpha-Methyl-D-glucoside <-> D-Glucose + Methanol in the cytosol. beta-glucosidase (methyl-alpha-D-glucoside) (EC 3.2.1.21), encoded by AH67_RS00665.
- H2O + beta-Methylglucoside <-> D-Glucose + Methanol in the cytosol. beta-glucosidase (EC 3.2.1.21), encoded by AH67_RS00665.
- -> RNA transcription in the cytosol. RNA transcription, encoded by AH67_RS08495 and AH67_RS07105 and AH67_RS07110 and AH67_RS08410 and AH67_RS02165 and AH67_RS05860 and AH67_RS07125 and AH67_RS01415 and AH67_RS02225 and AH67_RS01325.
- 2 H2O + Arabinan -> 3 L-Arabinose in the cytosol. alpha-N-arabinofuranosidase (EC 3.2.1.55), encoded by AH67_RS00290.
- H2O + Ala-Leu -> L-Alanine + L-Leucine in the cytosol. aminopeptidase (EC 3.4.13.18), encoded by AH67_RS02910 or AH67_RS07025.
- ATP + CoA + fa12 -> PPi + AMP + fa12coa in the cytosol. FACOAL170(anteiso) (EC 6.2.1.3), encoded by AH67_RS03630 and AH67_RS07365 and AH67_RS04745 and AH67_RS04085.
- fa12coa + 1-anteisoheptadecanoyl-sn-glycerol 3-phosphate -> CoA + H+ + 1,2-dianteisoheptadecanoyl-sn-glycerol 3-phosphate in the cytosol. anteisoheptadecanoyl-1-acylglycerol-3-phosphate O-acyltransferase (EC 2.3.1.51), encoded by AH67_RS05880 and AH67_RS01235.
- CTP + 1,2-dianteisoheptadecanoyl-sn-glycerol 3-phosphate <-> PPi + H+ + CDP-1,2-dianteisoheptadecanoylglycerol in the cytosol. anteisoheptadecanoyl-phosphatidate cytidylyltransferase (EC 2.7.7.41), encoded by AH67_RS04115.
- Glycerol-3-phosphate + CDP-1,2-dianteisoheptadecanoylglycerol <-> CMP + Dianteisoheptadecanoylphosphatidylglycerophosphate in the cytosol. anteisoheptadecanoyl-CDPdiacylglycerol:sn-glycerol-3-phosphate 3-phosphatidyltransferase (EC 2.7.8.5), encoded by AH67_RS04340 and AH67_RS05935 and AH67_RS04190.
- H2O + Dianteisoheptadecanoylphosphatidylglycerophosphate -> Phosphate + H+ + Dianteisoheptadecanoylphosphatidylglycerol in the cytosol. anteisoheptadecanoyl-Phosphatidylglycerophosphate phosphohydrolase (EC 3.1.3.27), no gene assigned.
- 2 Dianteisoheptadecanoylphosphatidylglycerol -> Glycerol + Anteisoheptadecanoylcardiolipin (B. subtilis) in the cytosol. anteisoheptadecanoyl-cardiolipin synthase, no gene assigned.
- L-Serine + CDP-1,2-dianteisoheptadecanoylglycerol -> CMP + 2 H+ + Dianteisoheptadecanoylphosphatidylserine in the cytosol. anteisoheptadecanoyl-CDPdiacylglycerol-serine O-phosphatidyltransferase (EC 2.7.8.8), no gene assigned.
- 2 H+ + Dianteisoheptadecanoylphosphatidylserine -> CO2 + Dianteisoheptadecanoylphosphatidylethanolamine in the cytosol. anteisoheptadecanoyl-phosphatidylserine decarboxylase (EC 4.1.1.65), no gene assigned.
- Glycerol-3-phosphate + fa12coa -> CoA + 1-anteisoheptadecanoyl-sn-glycerol 3-phosphate in the cytosol. anteisoheptadecanoyl-glycerol-3-phosphate O-acyltransferase (EC 2.3.1.15), no gene assigned.
- -> Protein biosynthesis in the cytosol. Protein biosynthesis, encoded by AH67_RS03410 and AH67_RS03325 and AH67_RS01695 and AH67_RS00335 and AH67_RS04915 and AH67_RS01185 and AH67_RS01340 and AH67_RS01575 and AH67_RS02160 and AH67_RS01580 and AH67_RS02375 and AH67_RS02050 and AH67_RS04345 and AH67_RS02095 and AH67_RS01390 and AH67_RS06180 and AH67_RS02105 and AH67_RS07990 and AH67_RS02155 and AH67_RS02070 and AH67_RS07700 and AH67_RS07830 and AH67_RS02075 and AH67_RS01995 and AH67_RS02120 and AH67_RS02035 and AH67_RS04095 and AH67_RS02055 and AH67_RS03580 and AH67_RS03875 and AH67_RS02000 and AH67_RS02285 and AH67_RS02040 and AH67_RS07820 and AH67_RS01930 and AH67_RS03820 and AH67_RS02125 and AH67_RS07705 and AH67_RS06175 and AH67_RS02170 and AH67_RS04890 and AH67_RS02130 and AH67_RS01630 and AH67_RS03575 and AH67_RS04000 and AH67_RS02080 and AH67_RS07710 and AH67_RS08500 and AH67_RS02695 and AH67_RS01860 and AH67_RS03330 and AH67_RS02815 and AH67_RS02090 and AH67_RS07500 and AH67_RS03815 and AH67_RS07815 and AH67_RS01505 and AH67_RS02065 and AH67_RS02060 and AH67_RS07660 and AH67_RS02100 and AH67_RS06800 and AH67_RS02115 and AH67_RS02135 and AH67_RS01865 and AH67_RS02045 and AH67_RS01420 and AH67_RS01300 and AH67_RS02085 and AH67_RS02110.
- 5 H2O + Dextrin -> 6 D-Glucose in the cytosol. Maltodextrin glucosidase (dextrin), encoded by AH67_RS08280.
- ALCTT <-> 2-Oxo-3-hydroxyisovalerate in the cytosol. 2-Acetolactate methylmutase (EC 5.4.99.3), encoded by AH67_RS00645. KEGG R03052.
- H2O + 5-Hydroxyisourate -> CO2 + H+ + (R)-Allantoin in the cytosol. rxn04132, no gene assigned. KEGG R06063.
- ATP + CoA + fa1 -> PPi + AMP + fa1coa in the cytosol. FACOAL140(ISO) (EC 6.2.1.3), encoded by AH67_RS03630 and AH67_RS07365 and AH67_RS04745 and AH67_RS04085.
- fa1coa + 1-isotetradecanoyl-sn-glycerol 3-phosphate -> CoA + H+ + 1,2-diisotetradecanoyl-sn-glycerol 3-phosphate in the cytosol. isotetradecanoyl-1-acylglycerol-3-phosphate O-acyltransferase (EC 2.3.1.51), encoded by AH67_RS05880 and AH67_RS01235.
- CTP + 1,2-diisotetradecanoyl-sn-glycerol 3-phosphate <-> PPi + H+ + CDP-1,2-diisotetradecanoylglycerol in the cytosol. isotetradecanoyl-phosphatidate cytidylyltransferase (EC 2.7.7.41), encoded by AH67_RS04115.
- Glycerol-3-phosphate + CDP-1,2-diisotetradecanoylglycerol <-> CMP + Diisotetradecanoylphosphatidylglycerophosphate in the cytosol. isotetradecanoyl-CDPdiacylglycerol:sn-glycerol-3-phosphate 3-phosphatidyltransferase (EC 2.7.8.5), encoded by AH67_RS04340 and AH67_RS05935 and AH67_RS04190.
- ATP + CoA + fa11 -> PPi + AMP + fa11coa in the cytosol. FACOAL170(ISO) (EC 6.2.1.3), encoded by AH67_RS04745 and AH67_RS03630 and AH67_RS07365 and AH67_RS04085.
- fa11coa + 1-isoheptadecanoyl-sn-glycerol 3-phosphate -> CoA + H+ + 1,2-diisoheptadecanoyl-sn-glycerol 3-phosphate in the cytosol. isoheptadecanoyl-1-acylglycerol-3-phosphate O-acyltransferase (EC 2.3.1.51), encoded by AH67_RS05880 and AH67_RS01235.
- CTP + 1,2-diisoheptadecanoyl-sn-glycerol 3-phosphate <-> PPi + H+ + CDP-1,2-diisoheptadecanoylglycerol in the cytosol. isoheptadecanoyl-phosphatidate cytidylyltransferase (EC 2.7.7.41), encoded by AH67_RS04115.
- Glycerol-3-phosphate + CDP-1,2-diisoheptadecanoylglycerol <-> CMP + Diisoheptadecanoylphosphatidylglycerophosphate in the cytosol. isoheptadecanoyl-CDPdiacylglycerol:sn-glycerol-3-phosphate 3-phosphatidyltransferase (EC 2.7.8.5), encoded by AH67_RS04340 and AH67_RS05935 and AH67_RS04190.
- H2O + Diisoheptadecanoylphosphatidylglycerophosphate -> Phosphate + H+ + Diisoheptadecanoylphosphatidylglycerol in the cytosol. isoheptadecanoyl-Phosphatidylglycerophosphate phosphohydrolase (EC 3.1.3.27), no gene assigned.
- 2 Diisoheptadecanoylphosphatidylglycerol -> Glycerol + Isoheptadecanoylcardiolipin (B. subtilis) in the cytosol. isoheptadecanoyl-cardiolipin synthase, no gene assigned.
- L-Serine + CDP-1,2-diisoheptadecanoylglycerol -> CMP + 2 H+ + Diisoheptadecanoylphosphatidylserine in the cytosol. isoheptadecanoyl-CDPdiacylglycerol-serine O-phosphatidyltransferase (EC 2.7.8.8), no gene assigned.
- 2 H+ + Diisoheptadecanoylphosphatidylserine -> CO2 + Diisoheptadecanoylphosphatidylethanolamine in the cytosol. isoheptadecanoyl-phosphatidylserine decarboxylase (EC 4.1.1.65), no gene assigned.
- Glycerol-3-phosphate + fa11coa -> CoA + 1-isoheptadecanoyl-sn-glycerol 3-phosphate in the cytosol. isoheptadecanoyl-glycerol-3-phosphate O-acyltransferase (EC 2.3.1.15), no gene assigned.
- ATP + CoA + fa3 -> PPi + AMP + fa3coa in the cytosol. FACOAL150(ISO) (EC 6.2.1.3), encoded by AH67_RS04745 and AH67_RS03630 and AH67_RS07365 and AH67_RS04085.
- fa3coa + 1-isopentadecanoyl-sn-glycerol 3-phosphate -> CoA + H+ + 1,2-diisopentadecanoyl-sn-glycerol 3-phosphate in the cytosol. isopentadecanoyl-1-acylglycerol-3-phosphate O-acyltransferase (EC 2.3.1.51), encoded by AH67_RS05880 and AH67_RS01235.
- CTP + 1,2-diisopentadecanoyl-sn-glycerol 3-phosphate <-> PPi + H+ + CDP-1,2-diisopentadecanoylglycerol in the cytosol. isopentadecanoyl-phosphatidate cytidylyltransferase (EC 2.7.7.41), encoded by AH67_RS04115.
- Glycerol-3-phosphate + CDP-1,2-diisopentadecanoylglycerol <-> CMP + Diisopentadecanoylphosphatidylglycerophosphate in the cytosol. isopentadecanoyl-CDPdiacylglycerol:sn-glycerol-3-phosphate 3-phosphatidyltransferase (EC 2.7.8.5), encoded by AH67_RS04340 and AH67_RS05935 and AH67_RS04190.
- NAD + Dihydrolipoamide <-> NADH + H+ + Lipoamide in the cytosol. Dihydrolipoamide:NAD+ oxidoreductase (EC 1.8.1.4), encoded by AH67_RS03735 or AH67_RS08350. KEGG R01698.
- H+ + Myristoyl-CoA + 1-tetradecanoyl-sn-glycerol 3-phosphate -> CoA + 1,2-ditetradecanoyl-sn-glycerol 3-phosphate in the cytosol. myristoyl-1-acylglycerol-3-phosphate O-acyltransferase (EC 2.3.1.51), encoded by AH67_RS05880 and AH67_RS01235.
- Phosphate + Glycogen <-> Glucose-1-phosphate + glycogen(n-1) in the cytosol. 1,4-alpha-glucan-branching enzyme, encoded by AH67_RS00350.
- H2O + 5-Hydroxyisourate -> CO2 + H+ + Allantoin in the cytosol. rxn04133, no gene assigned. KEGG R06064.
- H2O + Cystathionine -> NH3 + Pyruvate + Homocysteine in the cytosol. Cystathionine L-homocysteine-lyase (deaminating) (EC 4.4.1.8), encoded by AH67_RS05705. KEGG R01285.
- TPP + ALCTT <-> Pyruvate + 2-Hydroxyethyl-ThPP in the cytosol. 2-Acetolactate pyruvate-lyase (carboxylating) (EC 2.2.1.6), encoded by AH67_RS01405. KEGG R03050.
- Pyruvate + D-Arabinose -> KDO in the cytosol. 3-deoxy-D-manno-octulosonate D-arabinose-lyase (pyruvate-forming) (EC 4.1.2.23), no gene assigned. KEGG R01576.
- 2-Oxobutyrate + 2-Hydroxyethyl-ThPP <-> TPP + 2-Aceto-2-hydroxybutanoate in the cytosol. (S)-2-Aceto-2-hydroxybutanoate pyruvate-lyase (carboxylating) (EC 2.2.1.6), encoded by AH67_RS01405. KEGG R04673.
- Palmitoyl-CoA + 1-hexadecanoyl-sn-glycerol 3-phosphate -> CoA + 1,2-dihexadecanoyl-sn-glycerol 3-phosphate in the cytosol. palmitoyl-1-acylglycerol-3-phosphate O-acyltransferase (EC 2.3.1.51), encoded by AH67_RS05880 and AH67_RS01235.
- O2 + 2-Octaprenyl-6-methoxyphenol -> H2O + 2-Octaprenyl-6-methoxy-1,4-benzoquinone in the cytosol. 2-octaprenyl-6-methoxyphenol hydroxylase, no gene assigned.
- Isopentenyldiphosphate + all-trans-Heptaprenyl diphosphate -> PPi + H+ + Farnesylfarnesylgeraniol in the cytosol. rxn12008 (EC 2.5.1.-), no gene assigned. KEGG R05611.
- O2 + 2 2-Octaprenylphenol -> 2 2-Octaprenyl-6-hydroxyphenol in the cytosol. 2-octaprenylphenol hydroxylase, no gene assigned.
- 2 Phosphatidylglycerol dioctadecanoyl -> Glycerol + Stearoylcardiolipin (B. subtilis) in the cytosol. stearoyl-cardiolipin synthase, no gene assigned.
- NH3 + H2O2 + Glycolaldehyde -> H2O + O2 + Aminoethanol in the cytosol. Ethanolamine:oxygen oxidoreductase (deaminating) (EC 1.4.3.8), no gene assigned. KEGG R01469.
- NAD + 4-Hydroxy-benzylalcohol -> NADH + H+ + p-Hydroxybenzaldehyde in the cytosol. 4-hydroxy-benzyl-alcohol dehydrogenase, no gene assigned.
- H2O + Adenosine 3-5-bisphosphate -> Phosphate + AMP in the cytosol. Adenosine 3',5'-bisphosphate 3'-phosphohydrolase (EC 3.1.3.7), no gene assigned. KEGG R00188.
- 2-Oxoglutarate + H+ + Isochorismate -> CO2 + Pyruvate + SHCHC in the cytosol. menaquinone biosynthesis protein-related (EC 2.5.1.64, 4.1.1.71, 4.1.3.-), no gene assigned.
- S-Adenosyl-homocysteine + H+ + 5-Methyltetrahydropteroyltri-L-glutamate <-> S-Adenosyl-L-methionine + Tetrahydropteroyltri-L-glutamate in the cytosol. Methyltransferase (EC 2.1.1.-), encoded by AH67_RS04655.
- S-Adenosyl-L-methionine + Putrescine -> CO2 + 5-Methylthioadenosine + Spermidine in the cytosol. Spermidine synthase, no gene assigned.
- H+ + 5-Methylthioadenosine + L-Homoserine -> H2O + S-Adenosyl-L-methionine in the cytosol. S-Adenosyl-L-methionine hydrolase (EC 3.3.1.2), no gene assigned. KEGG R00175.
- NADH + L-Serine + H+ + Tetrahydropteroyltri-L-glutamate -> H2O + NAD + Glycine + 5-Methyltetrahydropteroyltri-L-glutamate in the cytosol. 5-methyltetrahydropteroyltri-l-glutamate synthesis, no gene assigned.
- H2O + trdox + Peptide-L-methionine <-> trdrd + Peptide-L-methionine (R)-S-oxide in the cytosol. peptide-methionine:thioredoxin-disulfide S-oxidoreductase (EC 1.8.4.12), encoded by AH67_RS05570. KEGG R07607.
- H2O2 + trdrd -> 2 H2O + trdox in the cytosol. hydrogen peroxide reductase (thioredoxin) (EC 1.11.1.-), encoded by AH67_RS07230.
- CoA + 2 H+ + 15-methyl-hexa-decanoyl-ACP -> fa11coa + ACP in the cytosol. 15-methyl-hexa-decanoyl-ACP:[acyl-carrier-protein] transferase (EC 2.3.1.0), no gene assigned.
- Myristoyl-CoA + ACP -> CoA + Myristoyl-ACP in the cytosol. [Acyl-carrier-protein] acetyltransferase, no gene assigned.
- Isovaleryl-CoA + ACP -> CoA + H+ + isovaleryl-ACP in the cytosol. 3-methylbutanoyl-CoA:[acyl-carrier-protein] transferase (EC 2.3.1.0), no gene assigned.
- Malonyl-acyl-carrierprotein- + isovaleryl-ACP -> CO2 + ACP + 5-methyl-3-oxo-hexanoyl-ACP in the cytosol. 3-methylbutanoyl-ACP:malonyl-[acyl-carrier-protein] C-acyltransferase (decarboxylating) (EC 2.3.1.0), no gene assigned.
- 2-Methylbutyryl-CoA + ACP -> CoA + H+ + 2-methylbutyryl-ACP in the cytosol. 2-methylbutanoyl-CoA:[acyl-carrier-protein] transferase (EC 2.3.1.0), no gene assigned.
- Malonyl-acyl-carrierprotein- + 2-methylbutyryl-ACP -> CO2 + ACP + 4-methyl-3-oxo-hexanoyl-ACP in the cytosol. 4-methyl-3-oxo-hexanoyl-ACP:malonyl-[acyl-carrier-protein] C-acyltransferase (decarboxylating) (EC 2.3.1.0), no gene assigned.
- NADPH + H+ + 4-methyl-3-oxo-hexanoyl-ACP -> NADP + 4-methyl-3-hydroxy-hexanoyl-ACP in the cytosol. 4-methyl-3-oxo-hexanoyl-ACP:NADP+ oxidoreductase (EC 1.1.1.0), no gene assigned.
- 4-methyl-3-hydroxy-hexanoyl-ACP -> H2O + 4-methyl-trans-hex-2-enoyl-ACP in the cytosol. 4-methyl-3-hydroxy-hexanoyl-ACP hydro-lyase (EC 4.2.1.0), no gene assigned.
- NADPH + H+ + 4-methyl-trans-hex-2-enoyl-ACP -> NADP + 4-methyl-hexanoyl-ACP in the cytosol. 4-methyl-trans-hex-2-enoyl-ACP:NADP+ oxidoreductase (A-specific) (EC 1.3.1.0), no gene assigned.
- Malonyl-acyl-carrierprotein- + 4-methyl-hexanoyl-ACP -> CO2 + ACP + 6-methyl-3-oxo-octanoyl-ACP in the cytosol. 4-methyl-hexanoyl-ACP:malonyl-[acyl-carrier-protein] C-acyltransferase (decarboxylating) (EC 2.3.1.0), no gene assigned.
- NADPH + H+ + 6-methyl-3-oxo-octanoyl-ACP -> NADP + 6-methyl-3-hydroxy-octanoyl-ACP in the cytosol. 6-methyl-3-oxo-octanoyl-ACP:NADP+ oxidoreductase (EC 1.1.1.0), no gene assigned.
- 6-methyl-3-hydroxy-octanoyl-ACP -> H2O + 6-methyl-trans-oct-2-enoyl-ACP in the cytosol. 6-methyl-3-hydroxy-octanoyl-ACP hydro-lyase (EC 4.2.1.0), no gene assigned.
- NADH + H+ + 6-methyl-trans-oct-2-enoyl-ACP -> NAD + 6-methyl-octanoyl-ACP in the cytosol. 6-methyl-trans-oct-2-enoyl-ACP:NAD+ oxidoreductase (A-specific) (EC 1.3.1.0), no gene assigned.
- Malonyl-acyl-carrierprotein- + 6-methyl-octanoyl-ACP -> CO2 + ACP + 8-methyl-3-oxo-decanoyl-ACP in the cytosol. 6-methyl-octanoyl-ACP:malonyl-[acyl-carrier-protein] C-acyltransferase (decarboxylating) (EC 2.3.1.0), no gene assigned.
- NADPH + H+ + 8-methyl-3-oxo-decanoyl-ACP -> NADP + 8-methyl-3-hydroxy-decanoyl-ACP in the cytosol. 8-methyl-3-oxo-decanoyl-ACP:NADP+ oxidoreductase (EC 1.1.1.0), no gene assigned.
- 8-methyl-3-hydroxy-decanoyl-ACP -> H2O + 8-methyl-trans-dec-2-enoyl-ACP in the cytosol. 8-methyl-3-hydroxy-decanoyl-ACP hydro-lyase (EC 4.2.1.0), no gene assigned.
- NADH + H+ + 8-methyl-trans-dec-2-enoyl-ACP -> NAD + 8-methyl-decanoyl-ACP in the cytosol. 8-methyl-trans-dec-2-enoyl-ACP:NAD+ oxidoreductase (A-specific) (EC 1.3.1.0), no gene assigned.
- Malonyl-acyl-carrierprotein- + 8-methyl-decanoyl-ACP -> CO2 + ACP + 10-methyl-3-oxo-dodecanoyl-ACP in the cytosol. 8-methyl-decanoyl-ACP:malonyl-[acyl-carrier-protein] C-acyltransferase (decarboxylating) (EC 2.3.1.0), no gene assigned.
- NADPH + H+ + 10-methyl-3-oxo-dodecanoyl-ACP -> NADP + 10-methyl-3-hydroxy-dodecanoyl-ACP in the cytosol. 10-methyl-3-oxo-dodecanoyl-ACP:NADP+ oxidoreductase (EC 1.1.1.0), no gene assigned.
- 10-methyl-3-hydroxy-dodecanoyl-ACP -> H2O + 10-methyl-trans-dodec-2-enoyl-ACP in the cytosol. 10-methyl-3-hydroxy-dodecanoyl-ACP hydro-lyase (EC 4.2.1.0), no gene assigned.
- NADPH + H+ + 10-methyl-trans-dodec-2-enoyl-ACP -> NADP + 10-methyl-dodecanoyl-ACP in the cytosol. 10-methyl-trans-dodec-2-enoyl-ACP:NADP+ oxidoreductase (A-specific) (EC 1.3.1.0), no gene assigned.
- Malonyl-acyl-carrierprotein- + 10-methyl-dodecanoyl-ACP -> CO2 + ACP + 12-methyl-3-oxo-tetra-decanoyl-ACP in the cytosol. 10-methyl-dodecanoyl-ACP:malonyl-[acyl-carrier-protein] C-acyltransferase (decarboxylating) (EC 2.3.1.0), no gene assigned.
- NADPH + H+ + 12-methyl-3-oxo-tetra-decanoyl-ACP -> NADP + 12-methyl-3-hydroxy-tetra-decanoyl-ACP in the cytosol. 12-methyl-3-oxo-tetra-decanoyl-ACP:NADP+ oxidoreductase (EC 1.1.1.0), no gene assigned.
- 12-methyl-3-hydroxy-tetra-decanoyl-ACP -> H2O + 12-methyl-trans-tetra-dec-2-enoyl-ACP in the cytosol. 12-methyl-3-hydroxy-tetra-decanoyl-ACP hydro-lyase (EC 4.2.1.0), no gene assigned.
- NADH + H+ + 12-methyl-trans-tetra-dec-2-enoyl-ACP -> NAD + 12-methyl-tetra-decanoyl-ACP in the cytosol. 12-methyl-trans-tetra-dec-2-enoyl-ACP:NAD+ oxidoreductase (A-specific) (EC 1.3.1.0), no gene assigned.
- Malonyl-acyl-carrierprotein- + 12-methyl-tetra-decanoyl-ACP -> CO2 + ACP + 14-methyl-3-oxo-hexa-decanoyl-ACP in the cytosol. 12-methyl-tetra-decanoyl-ACP:malonyl-[acyl-carrier-protein] C-acyltransferase (decarboxylating) (EC 2.3.1.0), no gene assigned.
- NADPH + H+ + 14-methyl-3-oxo-hexa-decanoyl-ACP -> NADP + 14-methyl-3-hydroxy-hexa-decanoyl-ACP in the cytosol. 14-methyl-3-oxo-hexa-decanoyl-ACP:NADP+ oxidoreductase (EC 1.1.1.0), no gene assigned.
- 14-methyl-3-hydroxy-hexa-decanoyl-ACP -> H2O + 14-methyl-trans-hexa-dec-2-enoyl-ACP in the cytosol. 14-methyl-3-hydroxy-hexa-decanoyl-ACP hydro-lyase (EC 4.2.1.0), no gene assigned.
- NADPH + H+ + 14-methyl-trans-hexa-dec-2-enoyl-ACP -> NADP + 14-methyl-hexa-decanoyl-ACP in the cytosol. 14-methyl-trans-hexa-dec-2-enoyl-ACP:NADP+ oxidoreductase (A-specific) (EC 1.3.1.0), no gene assigned.
- CoA + 2 H+ + 14-methyl-hexa-decanoyl-ACP -> fa12coa + ACP in the cytosol. 14-methyl-hexa-decanoyl-ACP:[acyl-carrier-protein] transferase (EC 2.3.1.0), no gene assigned.
- NADPH + H+ + 5-methyl-3-oxo-hexanoyl-ACP -> NADP + 5-methyl-3-hydroxy-hexanoyl-ACP in the cytosol. 5-methyl-3-oxo-hexanoyl-ACP:NADP+ oxidoreductase (EC 1.1.1.0), no gene assigned.
- 5-methyl-3-hydroxy-hexanoyl-ACP -> H2O + 5-methyl-trans-hex-2-enoyl-ACP in the cytosol. 5-methyl-3-hydroxy-hexanoyl-ACP hydro-lyase (EC 4.2.1.0), no gene assigned.
- NADPH + H+ + 5-methyl-trans-hex-2-enoyl-ACP -> NADP + 5-methyl-hexanoyl-ACP in the cytosol. 5-methyl-trans-hex-2-enoyl-ACP:NADP+ oxidoreductase (A-specific) (EC 1.3.1.0), no gene assigned.
- Malonyl-acyl-carrierprotein- + 5-methyl-hexanoyl-ACP -> CO2 + ACP + 7-methyl-3-oxo-octanoyl-ACP in the cytosol. 5-methyl-hexanoyl-ACP:malonyl-[acyl-carrier-protein] C-acyltransferase (decarboxylating) (EC 2.3.1.0), no gene assigned.
- NADPH + H+ + 7-methyl-3-oxo-octanoyl-ACP -> NADP + 7-methyl-3-hydroxy-octanoyl-ACP in the cytosol. 7-methyl-3-oxo-octanoyl-ACP:NADP+ oxidoreductase (EC 1.1.1.0), no gene assigned.
- 7-methyl-3-hydroxy-octanoyl-ACP -> H2O + 7-methyl-trans-oct-2-enoyl-ACP in the cytosol. 7-methyl-3-hydroxy-octanoyl-ACP hydro-lyase (EC 4.2.1.0), no gene assigned.
- NADPH + H+ + 7-methyl-trans-oct-2-enoyl-ACP -> NADP + 7-methyl-octanoyl-ACP in the cytosol. 7-methyl-trans-oct-2-enoyl-ACP:NADP+ oxidoreductase (A-specific) (EC 1.3.1.0), no gene assigned.
- Malonyl-acyl-carrierprotein- + 7-methyl-octanoyl-ACP -> CO2 + ACP + 9-methyl-3-oxo-decanoyl-ACP in the cytosol. 7-methyl-octanoyl-ACP:malonyl-[acyl-carrier-protein] C-acyltransferase (decarboxylating) (EC 2.3.1.0), no gene assigned.
- NADPH + H+ + 9-methyl-3-oxo-decanoyl-ACP -> NADP + 9-methyl-3-hydroxy-decanoyl-ACP in the cytosol. 9-methyl-3-oxo-decanoyl-ACP:NADP+ oxidoreductase (EC 1.1.1.0), no gene assigned.
- 9-methyl-3-hydroxy-decanoyl-ACP -> H2O + 9-methyl-trans-dec-2-enoyl-ACP in the cytosol. 9-methyl-3-hydroxy-decanoyl-ACP hydro-lyase (EC 4.2.1.0), no gene assigned.
- NADH + H+ + 9-methyl-trans-dec-2-enoyl-ACP -> NAD + 9-methyl-decanoyl-ACP in the cytosol. 9-methyl-trans-dec-2-enoyl-ACP:NAD+ oxidoreductase (A-specific) (EC 1.3.1.0), no gene assigned.
- Malonyl-acyl-carrierprotein- + 9-methyl-decanoyl-ACP -> CO2 + ACP + 11-methyl-3-oxo-dodecanoyl-ACP in the cytosol. 9-methyl-decanoyl-ACP:malonyl-[acyl-carrier-protein] C-acyltransferase (decarboxylating) (EC 2.3.1.0), no gene assigned.
- NADPH + H+ + 11-methyl-3-oxo-dodecanoyl-ACP -> NADP + 11-methyl-3-hydroxy-dodecanoyl-ACP in the cytosol. 11-methyl-3-oxo-dodecanoyl-ACP:NADP+ oxidoreductase (EC 1.1.1.0), no gene assigned.
- 11-methyl-3-hydroxy-dodecanoyl-ACP -> H2O + 11-methyl-trans-dodec-2-enoyl-ACP in the cytosol. 11-methyl-3-hydroxy-dodecanoyl-ACP hydro-lyase (EC 4.2.1.0), no gene assigned.
- NADH + H+ + 11-methyl-trans-dodec-2-enoyl-ACP -> NAD + 11-methyl-dodecanoyl-ACP in the cytosol. 11-methyl-trans-dodec-2-enoyl-ACP:NAD+ oxidoreductase (A-specific) (EC 1.3.1.0), no gene assigned.
- Malonyl-acyl-carrierprotein- + 11-methyl-dodecanoyl-ACP -> CO2 + ACP + 13-methyl-3-oxo-tetra-decanoyl-ACP in the cytosol. 11-methyl-dodecanoyl-ACP:malonyl-[acyl-carrier-protein] C-acyltransferase (decarboxylating) (EC 2.3.1.0), no gene assigned.
- NADPH + H+ + 13-methyl-3-oxo-tetra-decanoyl-ACP -> NADP + 13-methyl-3-hydroxy-tetra-decanoyl-ACP in the cytosol. 13-methyl-3-oxo-tetra-decanoyl-ACP:NADP+ oxidoreductase (EC 1.1.1.0), no gene assigned.
- 13-methyl-3-hydroxy-tetra-decanoyl-ACP -> H2O + 13-methyl-trans-tetra-dec-2-enoyl-ACP in the cytosol. 13-methyl-3-hydroxy-tetra-decanoyl-ACP hydro-lyase (EC 4.2.1.0), no gene assigned.
- NADH + H+ + 13-methyl-trans-tetra-dec-2-enoyl-ACP -> NAD + 13-methyl-tetra-decanoyl-ACP in the cytosol. 13-methyl-trans-tetra-dec-2-enoyl-ACP:NAD+ oxidoreductase (A-specific) (EC 1.3.1.0), no gene assigned.
- Malonyl-acyl-carrierprotein- + 13-methyl-tetra-decanoyl-ACP -> CO2 + ACP + 15-methyl-3-oxo-hexa-decanoyl-ACP in the cytosol. 13-methyl-tetra-decanoyl-ACP:malonyl-[acyl-carrier-protein] C-acyltransferase (decarboxylating) (EC 2.3.1.0), no gene assigned.
- NADPH + H+ + 15-methyl-3-oxo-hexa-decanoyl-ACP -> NADP + 15-methyl-3-hydroxy-hexa-decanoyl-ACP in the cytosol. 15-methyl-3-oxo-hexa-decanoyl-ACP:NADP+ oxidoreductase (EC 1.1.1.0), no gene assigned.
- 15-methyl-3-hydroxy-hexa-decanoyl-ACP -> H2O + 15-methyl-trans-hexa-dec-2-enoyl-ACP in the cytosol. 15-methyl-3-hydroxy-hexa-decanoyl-ACP hydro-lyase (EC 4.2.1.0), no gene assigned.
- NADPH + H+ + 15-methyl-trans-hexa-dec-2-enoyl-ACP -> NADP + 15-methyl-hexa-decanoyl-ACP in the cytosol. 15-methyl-trans-hexa-dec-2-enoyl-ACP:NADP+ oxidoreductase (A-specific) (EC 1.3.1.0), no gene assigned.